blankName (kaist-sbml/BtaSBML2964): Beta oxidation of branched-chain fatty acids (mitochondrial)
Organism: Homo sapiens
13 reactions and 10 genes.

reaction | equation | compartment | EC | gene rule | PMID
MAR03522 | 4(R),8-dimethyl-nonanoyl-CoA + FAD => 4(R),8-dimethyl-trans-2-nonenoyl-CoA + FADH2 | mitochondria | 1.3.8.7, 1.3.8.8 | ACADM or ACADL | 10407780, 9819701, 9469587, 10407780, 9819701, 9469587
MAR03523 | 4(R),8-dimethyl-trans-2-nonenoyl-CoA + H2O => 3(S)-hydroxy-4(R),8-dimethyl-nonanoyl-CoA | mitochondria | 4.2.1.17 | EHHADH or ECHS1 or HADHA | 10407780, 9819701, 9469587, 10407780, 9819701, 9469587
MAR03524 | 3(S)-hydroxy-4(R),8-dimethyl-nonanoyl-CoA + NAD+ => 3-oxo-4(R),8-dimethyl-nonanoyl-CoA + H+ + NADH | mitochondria | 1.1.1.35, 1.1.1.211 | HADH or HSD17B10 or HADHA | 10407780, 9819701, 9469587, 10407780, 9819701, 9469587
MAR03525 | 3-oxo-4(R),8-dimethyl-nonanoyl-CoA + CoA => 2(R),6-dimethyl-heptanoyl-CoA + acetyl-CoA | mitochondria | 2.3.1.16, 1.1.1.211 | (HADHA and HADHB) or ACAA2 | 10407780, 9819701, 9469587, 10407780, 9819701, 9469587
MAR03526 | 2(R),6-dimethyl-heptanoyl-CoA => 2(S),6-dimethyl-heptanoyl-CoA | mitochondria | 5.1.99.4 | AMACR | 10407780, 9819701, 9469587, 10407780, 9819701, 9469587
MAR03527 | 2(S),6-dimethyl-heptanoyl-CoA + FAD => 2,6-dimethyl-trans-2-heptenoyl-CoA + FADH2 | mitochondria | 1.3.8.7, 1.3.8.8 | ACADM or ACADL | 10407780, 9819701, 9469587, 9819701, 9469587, 10407780
MAR03528 | 2,6-dimethyl-trans-2-heptenoyl-CoA + H2O => 3(S)-hydroxy-2(S),6-dimethyl-heptanoyl-CoA | mitochondria | 4.2.1.17 | EHHADH or ECHS1 or HADHA | 9469587, 10407780, 9819701, 9469587, 10407780, 9819701
MAR03529 | 3(S)-hydroxy-2(S),6-dimethyl-heptanoyl-CoA + NAD+ => 3-oxo-(2S)-methylisocapryloyl-CoA + H+ + NADH | mitochondria | 1.1.1.35, 1.1.1.211 | HADH or HSD17B10 or HADHA | 10407780, 9819701, 9469587, 10407780, 9819701, 9469587
MAR03530 | 3-oxo-(2S)-methylisocapryloyl-CoA + CoA => 4-methyl-pentanoyl-CoA + propanoyl-CoA | mitochondria | 2.3.1.16, 1.1.1.211 | (HADHA and HADHB) or ACAA2 | 10407780, 9819701, 9469587, 10407780, 9819701, 9469587
MAR03531 | 4-methyl-pentanoyl-CoA + FAD => 4-methyl-trans-2-pentenoyl-CoA + FADH2 | mitochondria | 1.3.8.7, 1.3.8.8 | ACADM or ACADL | 9469587, 9819701, 9819701, 10407780, 10407780, 9469587
MAR03532 | 4-methyl-trans-2-pentenoyl-CoA + H2O => 3(S)-hydroxy-4-methyl-pentanoyl-CoA | mitochondria | 4.2.1.17 | EHHADH or ECHS1 or HADHA | 10407780, 9819701, 9469587, 10407780, 9819701, 9469587
MAR03533 | 3(S)-hydroxy-4-methyl-pentanoyl-CoA + NAD+ => 3-oxo-4-methyl-pentanoyl-CoA + H+ + NADH | mitochondria | 1.1.1.35, 1.1.1.211 | HADH or HSD17B10 or HADHA | 10407780, 9819701, 9469587, 10407780, 9819701, 9469587
MAR03534 | 3-oxo-4-methyl-pentanoyl-CoA + CoA => acetyl-CoA + isobutyryl-CoA | mitochondria | 2.3.1.16, 1.1.1.211 | (HADHA and HADHB) or ACAA2 | 10407780, 9819701, 9469587, 10407780, 9819701, 9469587

Genes: ACADM, ACADL, EHHADH, ECHS1, HADHA, HADH, HSD17B10, HADHB, ACAA2, AMACR